# Carbon fixation pathways in prokaryotes - Mycoplasmoides gallisepticum VA94_7994-1-7P
KEGG pathway mgv00720
Organism: Mycoplasmoides gallisepticum VA94_7994-1-7P (Prokaryotes > Bacteria > Mycoplasmatota > Mycoplasmoides)
Projected from a reference pathway through KEGG orthologs, so not all of it need apply to this organism.
Class: Metabolism > Energy metabolism

Phosphate acetyltransferase-acetate kinase pathway, acetyl-CoA => acetate (module M00579, complete in this genome)
1) Acetyl-CoA <=> Acetyl phosphate. Acetyl-CoA + Orthophosphate <=> CoA + Acetyl phosphate (R00230, EC 2.3.1.8). Catalysed by phosphate acetyltransferase: pta (HFMG94VAA_4867).
2) Acetyl phosphate <=> Acetate. ATP + Acetate <=> ADP + Acetyl phosphate (R00315, EC 2.7.2.1). Catalysed by acetate kinase: ackA (HFMG94VAA_3706).

Further reactions
  10-Formyltetrahydrofolate => 5,10-Methenyltetrahydrofolate. 5,10-Methenyltetrahydrofolate + H2O <=> 10-Formyltetrahydrofolate + H+ (R01655, EC 3.5.4.9). Catalysed by methylenetetrahydrofolate dehydrogenase (NADP+) / methenyltetrahydrofolate cyclohydrolase: folD (HFMG94VAA_5535).
  5,10-Methenyltetrahydrofolate => 5,10-Methylenetetrahydrofolate. 5,10-Methylenetetrahydrofolate + NADP+ <=> 5,10-Methenyltetrahydrofolate + NADPH (R01220, EC 1.5.1.5). Catalysed by methylenetetrahydrofolate dehydrogenase (NADP+) / methenyltetrahydrofolate cyclohydrolase: folD.

Modules complete in this genome
  Phosphate acetyltransferase-acetate kinase pathway, acetyl-CoA => acetate (M00579)
